One subsystem of TEST_PS_utrecht_gapfilled_RCH2-galactose (NJPBioInfoProjects/bf768_final_project_psimiae_database), a genome-scale metabolic model of an organism or community that the file does not name: 5 reactions.
The model file names no subsystems; reactions are grouped by the subsystem or pathway that their identifiers have in BiGG, VMH, KEGG or MetaCyc, so a group may be only a fragment of its pathway.

1. 2-Oxo-4-methyl-3-carboxypentanoate decarboxylation
   H+ + 2-isopropyl-3-oxosuccinate => CO2 + 4MOP  (cytosol)

2. pyruvate:2-oxobutanoate acetaldehydetransferase (decarboxylating), EC 2.2.1.6
   H+ + 2-Oxobutyrate + Pyruvate => 2-Aceto-2-hydroxybutanoate + CO2  (cytosol)

3. acetyl-CoA:3-methyl-2-oxobutanoate C-acetyltransferase (thioester-hydrolysing, carboxymethyl-forming), EC 2.3.3.13, 4.1.3.12
   3-Methyl-2-oxobutanoate + H2O + Acetyl-CoA => H+ + 2-Isopropylmalate + CoA  (cytosol)

4. (R)-2,3-Dihydroxy-3-methylpentanoate hydro-lyase, EC 4.2.1.9
   2,3-Dihydroxy-3-methylvalerate => 3MOP + H2O  (cytosol)

5. L-Isoleucine:NAD+ oxidoreductase(deaminating), EC 1.4.1.9
   NH3 + 3MOP + NADH + H+ => H2O + L-Isoleucine + NAD  (cytosol)

Subsystem: Valine, leucine and isoleucine biosynthesis